# Biosynthesis of secondary metabolites - Bacteroides xylanisolvens (part 1 of 2)
KEGG pathway bxy01110
Organism: Bacteroides xylanisolvens (Prokaryotes > Bacteria > Bacteroidota > Bacteroides)
Projected from a reference pathway through KEGG orthologs, so not all of it need apply to this organism.
Class: Pathway map

Valine/isoleucine biosynthesis, pyruvate => valine / 2-oxobutanoate => isoleucine (module M00019, complete in this genome)
1. Pyruvate <=> (S)-2-Acetolactate. (S)-2-Acetolactate + CO2 <=> 2 Pyruvate (R00226, EC 2.2.1.6). Catalysed by acetolactate synthase I/II/III large subunit: BXY_12250; acetolactate synthase I/III small subunit: BXY_12260.
2. (S)-2-Acetolactate <=> 3-Hydroxy-3-methyl-2-oxobutanoic acid (R05071, EC 1.1.1.86). Catalysed by ketol-acid reductoisomerase: BXY_12280.
3. 3-Hydroxy-3-methyl-2-oxobutanoic acid <=> (R)-2,3-Dihydroxy-3-methylbutanoate. (R)-2,3-Dihydroxy-3-methylbutanoate + NADP+ <=> 3-Hydroxy-3-methyl-2-oxobutanoic acid + NADPH + H+ (R04440, EC 1.1.1.86). Catalysed by ketol-acid reductoisomerase: BXY_12280.
* Alternative to steps 2-3: (S)-2-Acetolactate => (R)-2,3-Dihydroxy-3-methylbutanoate. (R)-2,3-Dihydroxy-3-methylbutanoate + NADP+ <=> (S)-2-Acetolactate + NADPH + H+ (R04439, EC 1.1.1.86). Catalysed by ketol-acid reductoisomerase: BXY_12280.
4. (R)-2,3-Dihydroxy-3-methylbutanoate <=> 3-Methyl-2-oxobutanoic acid. (R)-2,3-Dihydroxy-3-methylbutanoate <=> 3-Methyl-2-oxobutanoic acid + H2O (R04441, EC 4.2.1.9). Catalysed by dihydroxy-acid dehydratase: BXY_12240.
5. 3-Methyl-2-oxobutanoic acid <=> L-Valine. L-Valine + 2-Oxoglutarate <=> 3-Methyl-2-oxobutanoic acid + L-Glutamate (R01214, EC 2.6.1.42). Catalysed by branched-chain amino acid aminotransferase: BXY_30060.
6. New starting compound: 2-Oxobutanoate <=> (S)-2-Aceto-2-hydroxybutanoate. Pyruvate + 2-Oxobutanoate <=> (S)-2-Aceto-2-hydroxybutanoate + CO2 (R08648, EC 2.2.1.6). Catalysed by acetolactate synthase I/II/III large subunit: BXY_12250; acetolactate synthase I/III small subunit: BXY_12260.
7. (S)-2-Aceto-2-hydroxybutanoate <=> (R)-3-Hydroxy-3-methyl-2-oxopentanoate (R05069, EC 1.1.1.86). Catalysed by ketol-acid reductoisomerase: BXY_12280.
8. (R)-3-Hydroxy-3-methyl-2-oxopentanoate <=> (R)-2,3-Dihydroxy-3-methylpentanoate. (R)-2,3-Dihydroxy-3-methylpentanoate + NADP+ <=> (R)-3-Hydroxy-3-methyl-2-oxopentanoate + NADPH + H+ (R05068, EC 1.1.1.86). Catalysed by ketol-acid reductoisomerase: BXY_12280.
9. (R)-2,3-Dihydroxy-3-methylpentanoate <=> (S)-3-Methyl-2-oxopentanoic acid. (R)-2,3-Dihydroxy-3-methylpentanoate <=> (S)-3-Methyl-2-oxopentanoic acid + H2O (R05070, EC 4.2.1.9). Catalysed by dihydroxy-acid dehydratase: BXY_12240.
10. (S)-3-Methyl-2-oxopentanoic acid <=> L-Isoleucine. L-Isoleucine + 2-Oxoglutarate <=> (S)-3-Methyl-2-oxopentanoic acid + L-Glutamate (R02199, EC 2.6.1.42). Catalysed by branched-chain amino acid aminotransferase: BXY_30060.

Tryptophan biosynthesis, chorismate => tryptophan (module M00023, complete in this genome)
1. Chorismate <=> Anthranilate. Chorismate + Ammonia <=> Anthranilate + Pyruvate + H2O (R00985, EC 4.1.3.27). Catalysed by anthranilate synthase component I: BXY_00940; anthranilate synthase component II: BXY_00930. Alternatively: Chorismate + L-Glutamine <=> Anthranilate + Pyruvate + L-Glutamate (R00986, EC 4.1.3.27). Catalysed by anthranilate synthase component I: BXY_00940; anthranilate synthase component II: BXY_00930.
2. Anthranilate <=> N-(5-Phospho-D-ribosyl)anthranilate. N-(5-Phospho-D-ribosyl)anthranilate + Diphosphate <=> Anthranilate + 5-Phospho-alpha-D-ribose 1-diphosphate (R01073, EC 2.4.2.18). Catalysed by anthranilate phosphoribosyltransferase: BXY_00920.
3. N-(5-Phospho-D-ribosyl)anthranilate <=> 1-(2-Carboxyphenylamino)-1-deoxy-D-ribulose 5-phosphate (R03509, EC 5.3.1.24). Catalysed by phosphoribosylanthranilate isomerase: BXY_00900.
4. 1-(2-Carboxyphenylamino)-1-deoxy-D-ribulose 5-phosphate <=> Indoleglycerol phosphate. 1-(2-Carboxyphenylamino)-1-deoxy-D-ribulose 5-phosphate <=> Indoleglycerol phosphate + CO2 + H2O (R03508, EC 4.1.1.48). Catalysed by indole-3-glycerol phosphate synthase: BXY_00910.
5. Indoleglycerol phosphate <=> L-Tryptophan. L-Serine + Indoleglycerol phosphate <=> L-Tryptophan + D-Glyceraldehyde 3-phosphate + H2O (R02722, EC 4.2.1.20). Catalysed by tryptophan synthase alpha chain: BXY_00890; tryptophan synthase beta chain: BXY_00950; tryptophan synthase beta chain: BXY_37720.

Pantothenate biosynthesis, valine/L-aspartate => pantothenate (module M00119, complete in this genome)
1. L-Valine <=> 3-Methyl-2-oxobutanoic acid. Reaction R01214 (BXY_30060), as in step 5 of module M00019.
2. 3-Methyl-2-oxobutanoic acid <=> 2-Dehydropantoate. 5,10-Methylenetetrahydrofolate + 3-Methyl-2-oxobutanoic acid + H2O <=> Tetrahydrofolate + 2-Dehydropantoate (R01226, EC 2.1.2.11). Catalysed by 3-methyl-2-oxobutanoate hydroxymethyltransferase: BXY_02530.
3. 2-Dehydropantoate <=> (R)-Pantoate. (R)-Pantoate + NADP+ <=> 2-Dehydropantoate + NADPH + H+ (R02472, EC 1.1.1.169). Catalysed by 2-dehydropantoate 2-reductase: BXY_22360.
4. New starting compound: L-Aspartate <=> beta-Alanine. L-Aspartate <=> beta-Alanine + CO2 (R00489, EC 4.1.1.11, 4.1.1.15). Catalysed by aspartate 1-decarboxylase: BXY_34230; glutamate decarboxylase: BXY_16740.
5. (R)-Pantoate + beta-Alanine <=> Pantothenate. ATP + (R)-Pantoate + beta-Alanine <=> AMP + Diphosphate + Pantothenate (R02473, EC 6.3.2.1). Catalysed by pantoate--beta-alanine ligase: BXY_34220.

Leucine biosynthesis, 2-oxoisovalerate => 2-oxoisocaproate (module M00432, complete in this genome)
1. 3-Methyl-2-oxobutanoic acid + Acetyl-CoA <=> alpha-Isopropylmalate. alpha-Isopropylmalate + CoA <=> Acetyl-CoA + 3-Methyl-2-oxobutanoic acid + H2O (R01213, EC 2.3.3.13). Catalysed by 2-isopropylmalate synthase: BXY_15040.
2. alpha-Isopropylmalate <=> (2R,3S)-3-Isopropylmalate. alpha-Isopropylmalate <=> 2-Isopropylmaleate + H2O (R03968, EC 4.2.1.33). Catalysed by 3-isopropylmalate/(R)-2-methylmalate dehydratase large subunit: BXY_15030; 3-isopropylmalate/(R)-2-methylmalate dehydratase small subunit: BXY_15020. Then: (2R,3S)-3-Isopropylmalate <=> 2-Isopropylmaleate + H2O (R04001, EC 4.2.1.33). Catalysed by 3-isopropylmalate/(R)-2-methylmalate dehydratase large subunit: BXY_15030; 3-isopropylmalate/(R)-2-methylmalate dehydratase small subunit: BXY_15020.
3. (2R,3S)-3-Isopropylmalate => 4-Methyl-2-oxopentanoate. (2R,3S)-3-Isopropylmalate + NAD+ <=> (2S)-2-Isopropyl-3-oxosuccinate + NADH + H+ (R04426, EC 1.1.1.85). Catalysed by 3-isopropylmalate dehydrogenase: BXY_15000. Then: 4-Methyl-2-oxopentanoate + CO2 <=> (2S)-2-Isopropyl-3-oxosuccinate (R01652). Non-enzymatic.

dTDP-L-Rha biosynthesis, Glc-1P => dTDP-L-Rha (module M00793, complete in this genome)
1. D-Glucose 1-phosphate <=> dTDP-glucose. dTTP + D-Glucose 1-phosphate <=> Diphosphate + dTDP-glucose (R02328, EC 2.7.7.24). Catalysed by glucose-1-phosphate thymidylyltransferase: BXY_03010, BXY_13590.
2. dTDP-glucose <=> dTDP-4-oxo-6-deoxy-D-glucose. dTDP-glucose <=> dTDP-4-oxo-6-deoxy-D-glucose + H2O (R06513, EC 4.2.1.46). Catalysed by dTDP-glucose 4,6-dehydratase: BXY_03040, BXY_13580.
3. dTDP-4-oxo-6-deoxy-D-glucose <=> dTDP-4-dehydro-beta-L-rhamnose (R06514, EC 5.1.3.13). Catalysed by dTDP-4-dehydrorhamnose 3,5-epimerase: BXY_05500.
4. dTDP-4-dehydro-beta-L-rhamnose <=> dTDP-L-rhamnose. dTDP-L-rhamnose + NADP+ <=> dTDP-4-dehydro-beta-L-rhamnose + NADPH + H+ (R02777, EC 1.1.1.133). Catalysed by dTDP-4-dehydrorhamnose reductase: BXY_02780, BXY_03030, BXY_47070.

Cysteine biosynthesis, serine => cysteine (module M00021, complete in this genome)
1. L-Serine <=> O-Acetyl-L-serine. L-Serine + Acetyl-CoA <=> O-Acetyl-L-serine + CoA (R00586, EC 2.3.1.30). Catalysed by serine O-acetyltransferase: BXY_03120, BXY_23850.
2. O-Acetyl-L-serine + Hydrogen sulfide <=> L-Cysteine. O-Acetyl-L-serine + Hydrogen sulfide <=> L-Cysteine + Acetate (R00897, EC 2.5.1.47). Catalysed by cysteine synthase: BXY_14970, BXY_21880.

Histidine biosynthesis, PRPP => histidine (module M00026, partly present)
1. 5-Phospho-alpha-D-ribose 1-diphosphate <=> 1-(5-Phospho-D-ribosyl)-ATP. 1-(5-Phospho-D-ribosyl)-ATP + Diphosphate <=> ATP + 5-Phospho-alpha-D-ribose 1-diphosphate (R01071, EC 2.4.2.17). Catalysed by ATP phosphoribosyltransferase: BXY_42080.
2. 1-(5-Phospho-D-ribosyl)-ATP <=> Phosphoribosyl-AMP. 1-(5-Phospho-D-ribosyl)-ATP + H2O <=> Phosphoribosyl-AMP + Diphosphate (R04035, EC 3.6.1.31). Catalysed by phosphoribosyl-AMP cyclohydrolase / phosphoribosyl-ATP pyrophosphohydrolase: BXY_43510.
3. Phosphoribosyl-AMP <=> 5-(5-Phospho-D-ribosylaminoformimino)-1-(5-phosphoribosyl)-imidazole-4-carboxamide. Phosphoribosyl-AMP + H2O <=> 5-(5-Phospho-D-ribosylaminoformimino)-1-(5-phosphoribosyl)-imidazole-4-carboxamide (R04037, EC 3.5.4.19). Catalysed by phosphoribosyl-AMP cyclohydrolase / phosphoribosyl-ATP pyrophosphohydrolase: BXY_43510.
4. 5-(5-Phospho-D-ribosylaminoformimino)-1-(5-phosphoribosyl)-imidazole-4-carboxamide <=> N-(5'-Phospho-D-1'-ribulosylformimino)-5-amino-1-(5''-phospho-D-ribosyl)-4-imidazolecarboxamide (R04640, EC 5.3.1.16). Catalysed by phosphoribosylformimino-5-aminoimidazole carboxamide ribotide isomerase: BXY_43530.
5. N-(5'-Phospho-D-1'-ribulosylformimino)-5-amino-1-(5''-phospho-D-ribosyl)-4-imidazolecarboxamide <=> D-erythro-1-(Imidazol-4-yl)glycerol 3-phosphate. N-(5'-Phospho-D-1'-ribulosylformimino)-5-amino-1-(5''-phospho-D-ribosyl)-4-imidazolecarboxamide + L-Glutamine <=> D-erythro-1-(Imidazol-4-yl)glycerol 3-phosphate + 1-(5'-Phosphoribosyl)-5-amino-4-imidazolecarboxamide + L-Glutamate (R04558, EC 4.3.2.10). Catalysed by imidazole glycerol-phosphate synthase subunit HisH: BXY_43540.
6. D-erythro-1-(Imidazol-4-yl)glycerol 3-phosphate <=> 3-(Imidazol-4-yl)-2-oxopropyl phosphate. D-erythro-1-(Imidazol-4-yl)glycerol 3-phosphate <=> 3-(Imidazol-4-yl)-2-oxopropyl phosphate + H2O (R03457, EC 4.2.1.19). Catalysed by imidazoleglycerol-phosphate dehydratase / histidinol-phosphatase: BXY_42110.
7. 3-(Imidazol-4-yl)-2-oxopropyl phosphate <=> L-Histidinol phosphate. L-Histidinol phosphate + 2-Oxoglutarate <=> 3-(Imidazol-4-yl)-2-oxopropyl phosphate + L-Glutamate (R03243, EC 2.6.1.9). Catalysed by histidinol-phosphate aminotransferase: BXY_26700, BXY_42100.
8. L-Histidinol phosphate <=> L-Histidinol. L-Histidinol phosphate + H2O <=> L-Histidinol + Orthophosphate (R03013, EC 3.1.3.15). Catalysed by imidazoleglycerol-phosphate dehydratase / histidinol-phosphatase: BXY_42110; histidinol-phosphatase (PHP family): BXY_33410, BXY_44870.
9. L-Histidinol <=> L-Histidinal. L-Histidinol + NAD+ <=> L-Histidinal + NADH + H+ (R03012, EC 1.1.1.23). Catalysed by histidinol dehydrogenase: BXY_42090.
10. L-Histidinal <=> L-Histidine. L-Histidinal + H2O + NAD+ <=> L-Histidine + NADH + H+ (R01163, EC 1.1.1.23). Catalysed by histidinol dehydrogenase: BXY_42090.

Lysine biosynthesis, DAP aminotransferase pathway, aspartate => lysine (module M00527, partly present)
1. L-Aspartate <=> 4-Phospho-L-aspartate. ATP + L-Aspartate <=> ADP + 4-Phospho-L-aspartate (R00480, EC 2.7.2.4). Catalysed by aspartate kinase: BXY_17410, BXY_43490; bifunctional aspartokinase / homoserine dehydrogenase 1: BXY_09910.
2. 4-Phospho-L-aspartate <=> L-Aspartate 4-semialdehyde. L-Aspartate 4-semialdehyde + Orthophosphate + NADP+ <=> 4-Phospho-L-aspartate + NADPH + H+ (R02291, EC 1.2.1.11). Catalysed by aspartate-semialdehyde dehydrogenase: BXY_29550.
3. L-Aspartate 4-semialdehyde <=> (2S,4S)-4-Hydroxy-2,3,4,5-tetrahydrodipicolinate. L-Aspartate 4-semialdehyde + Pyruvate <=> (2S,4S)-4-Hydroxy-2,3,4,5-tetrahydrodipicolinate + H2O (R10147, EC 4.3.3.7). Catalysed by 4-hydroxy-tetrahydrodipicolinate synthase: BXY_04730.
4. (2S,4S)-4-Hydroxy-2,3,4,5-tetrahydrodipicolinate <=> 2,3,4,5-Tetrahydrodipicolinate. 2,3,4,5-Tetrahydrodipicolinate + NAD+ + H2O <=> (2S,4S)-4-Hydroxy-2,3,4,5-tetrahydrodipicolinate + NADH + H+ (R04198, EC 1.17.1.8). Catalysed by 4-hydroxy-tetrahydrodipicolinate reductase: BXY_25810. Alternatively: 2,3,4,5-Tetrahydrodipicolinate + NADP+ + H2O <=> (2S,4S)-4-Hydroxy-2,3,4,5-tetrahydrodipicolinate + NADPH + H+ (R04199, EC 1.17.1.8). Catalysed by 4-hydroxy-tetrahydrodipicolinate reductase: BXY_25810.
5. 2,3,4,5-Tetrahydrodipicolinate <=> LL-2,6-Diaminoheptanedioate. LL-2,6-Diaminoheptanedioate + 2-Oxoglutarate <=> 2,3,4,5-Tetrahydrodipicolinate + L-Glutamate + H2O (R07613, EC 2.6.1.83). Catalysed by LL-diaminopimelate aminotransferase: BXY_01110, BXY_30460.
6. LL-2,6-Diaminoheptanedioate <=> meso-2,6-Diaminoheptanedioate (R02735, EC 5.1.1.7). Catalysed by diaminopimelate epimerase: BXY_01120.
7. meso-2,6-Diaminoheptanedioate <=> L-Lysine. Reaction R00451. No gene is listed for this step.

Riboflavin biosynthesis, plants and bacteria, GTP => riboflavin/FMN/FAD (module M00125, partly present)
1. GTP <=> 2,5-Diamino-6-(5-phospho-D-ribosylamino)pyrimidin-4(3H)-one. GTP + 4 H2O <=> Formate + 2,5-Diamino-6-(5-phospho-D-ribosylamino)pyrimidin-4(3H)-one + 2 Orthophosphate (R00425, EC 3.5.4.25). Catalysed by 3,4-dihydroxy 2-butanone 4-phosphate synthase / GTP cyclohydrolase II: BXY_09780.
2. 2,5-Diamino-6-(5-phospho-D-ribosylamino)pyrimidin-4(3H)-one <=> 5-Amino-6-(5'-phosphoribosylamino)uracil. 2,5-Diamino-6-(5-phospho-D-ribosylamino)pyrimidin-4(3H)-one + H2O <=> 5-Amino-6-(5'-phosphoribosylamino)uracil + Ammonia (R03459, EC 3.5.4.26). Catalysed by diaminohydroxyphosphoribosylaminopyrimidine deaminase / 5-amino-6-(5-phosphoribosylamino)uracil reductase: BXY_47890.
3. 5-Amino-6-(5'-phosphoribosylamino)uracil <=> 5-Amino-6-(5'-phospho-D-ribitylamino)uracil. 5-Amino-6-(5'-phospho-D-ribitylamino)uracil + NADP+ <=> 5-Amino-6-(5'-phosphoribosylamino)uracil + NADPH + H+ (R03458, EC 1.1.1.193). Catalysed by diaminohydroxyphosphoribosylaminopyrimidine deaminase / 5-amino-6-(5-phosphoribosylamino)uracil reductase: BXY_47890.
4. 5-Amino-6-(5'-phospho-D-ribitylamino)uracil <=> 5-Amino-6-(1-D-ribitylamino)uracil. 5-Amino-6-(5'-phospho-D-ribitylamino)uracil + H2O <=> 5-Amino-6-(1-D-ribitylamino)uracil + Orthophosphate (R07280, EC 3.1.3.104). Catalysed by 5-amino-6-(5-phospho-D-ribitylamino)uracil phosphatase: BXY_04220.
5. New starting compound: D-Ribulose 5-phosphate <=> L-3,4-Dihydroxybutan-2-one 4-phosphate. D-Ribulose 5-phosphate <=> L-3,4-Dihydroxybutan-2-one 4-phosphate + Formate (R07281, EC 4.1.99.12). Catalysed by 3,4-dihydroxy 2-butanone 4-phosphate synthase / GTP cyclohydrolase II: BXY_09780.
6. 5-Amino-6-(1-D-ribitylamino)uracil + L-3,4-Dihydroxybutan-2-one 4-phosphate <=> 6,7-Dimethyl-8-(D-ribityl)lumazine. 5-Amino-6-(1-D-ribitylamino)uracil + L-3,4-Dihydroxybutan-2-one 4-phosphate <=> 6,7-Dimethyl-8-(D-ribityl)lumazine + 2 H2O + Orthophosphate (R04457, EC 2.5.1.78). Catalysed by 6,7-dimethyl-8-ribityllumazine synthase: BXY_33370.
7. 6,7-Dimethyl-8-(D-ribityl)lumazine <=> Riboflavin. 2 6,7-Dimethyl-8-(D-ribityl)lumazine <=> Riboflavin + 5-Amino-6-(1-D-ribitylamino)uracil (R00066, EC 2.5.1.9). Catalysed by riboflavin synthase: BXY_42870.
8. Riboflavin <=> FMN. Reaction R00549. No gene is listed for this step.
9. FMN <=> FAD. Reaction R00161. No gene is listed for this step.

Menaquinone biosynthesis, chorismate (+ polyprenyl-PP) => menaquinol (module M00116, partly present)
1. Chorismate <=> Isochorismate (R01717, EC 5.4.4.2). Catalysed by isochorismate synthase: BXY_40120.
2. Isochorismate <=> 2-Succinyl-5-enolpyruvyl-6-hydroxy-3-cyclohexene-1-carboxylate. Isochorismate + 2-Oxoglutarate <=> 2-Succinyl-5-enolpyruvyl-6-hydroxy-3-cyclohexene-1-carboxylate + CO2 (R08165, EC 2.2.1.9). Catalysed by 2-succinyl-5-enolpyruvyl-6-hydroxy-3-cyclohexene-1-carboxylate synthase: BXY_01590, BXY_40130, BXY_43220.
3. 2-Succinyl-5-enolpyruvyl-6-hydroxy-3-cyclohexene-1-carboxylate <=> (1R,6R)-6-Hydroxy-2-succinylcyclohexa-2,4-diene-1-carboxylate. Reaction R08166. No gene is listed for this step.
4. (1R,6R)-6-Hydroxy-2-succinylcyclohexa-2,4-diene-1-carboxylate <=> 2-Succinylbenzoate. 2-Succinylbenzoate + H2O <=> (1R,6R)-6-Hydroxy-2-succinylcyclohexa-2,4-diene-1-carboxylate (R04031, EC 4.2.1.113). Catalysed by o-succinylbenzoate synthase: BXY_40150.
5. 2-Succinylbenzoate <=> 2-Succinylbenzoyl-CoA. ATP + 2-Succinylbenzoate + CoA <=> AMP + Diphosphate + 2-Succinylbenzoyl-CoA (R04030, EC 6.2.1.26). Catalysed by o-succinylbenzoate---CoA ligase: BXY_40160.
6. 2-Succinylbenzoyl-CoA <=> 1,4-Dihydroxy-2-naphthoyl-CoA. 2-Succinylbenzoyl-CoA <=> 1,4-Dihydroxy-2-naphthoyl-CoA + H2O (R07263, EC 4.1.3.36). Catalysed by naphthoate synthase: BXY_40140.
7. 1,4-Dihydroxy-2-naphthoyl-CoA <=> 1,4-Dihydroxy-2-naphthoate. Reaction R07262. No gene is listed for this step.
8. 1,4-Dihydroxy-2-naphthoate + all-trans-Polyprenyl diphosphate <=> Demethylmenaquinol. all-trans-Polyprenyl diphosphate + 1,4-Dihydroxy-2-naphthoate <=> Demethylmenaquinol + Diphosphate + CO2 (R10757, EC 2.5.1.74). Catalysed by 1,4-dihydroxy-2-naphthoate polyprenyltransferase: BXY_13570.
9. Demethylmenaquinol <=> Menaquinol. Demethylmenaquinol + S-Adenosyl-L-methionine <=> Menaquinol + S-Adenosyl-L-homocysteine (R09736, EC 2.1.1.163). Catalysed by demethylmenaquinone methyltransferase / 2-methoxy-6-polyprenyl-1,4-benzoquinol methylase: BXY_33200.

C5 isoprenoid biosynthesis, non-mevalonate pathway (module M00096, partly present)
1. D-Glyceraldehyde 3-phosphate + Pyruvate <=> 1-Deoxy-D-xylulose 5-phosphate. Pyruvate + D-Glyceraldehyde 3-phosphate <=> 1-Deoxy-D-xylulose 5-phosphate + CO2 (R05636, EC 2.2.1.7). Catalysed by 1-deoxy-D-xylulose-5-phosphate synthase: BXY_31820, BXY_43790.
2. 1-Deoxy-D-xylulose 5-phosphate <=> 2-C-Methyl-D-erythritol 4-phosphate. 2-C-Methyl-D-erythritol 4-phosphate + NADP+ <=> 1-Deoxy-D-xylulose 5-phosphate + NADPH + H+ (R05688, EC 1.1.1.267). Catalysed by 1-deoxy-D-xylulose-5-phosphate reductoisomerase: BXY_13450.
3. 2-C-Methyl-D-erythritol 4-phosphate <=> 4-(Cytidine 5'-diphospho)-2-C-methyl-D-erythritol. Reaction R05633. No gene is listed for this step.
4. 4-(Cytidine 5'-diphospho)-2-C-methyl-D-erythritol <=> 2-Phospho-4-(cytidine 5'-diphospho)-2-C-methyl-D-erythritol. 4-(Cytidine 5'-diphospho)-2-C-methyl-D-erythritol + ATP <=> 2-Phospho-4-(cytidine 5'-diphospho)-2-C-methyl-D-erythritol + ADP (R05634, EC 2.7.1.148). Catalysed by 4-diphosphocytidyl-2-C-methyl-D-erythritol kinase: BXY_01950.
5. 2-Phospho-4-(cytidine 5'-diphospho)-2-C-methyl-D-erythritol <=> 2-C-Methyl-D-erythritol 2,4-cyclodiphosphate. 2-Phospho-4-(cytidine 5'-diphospho)-2-C-methyl-D-erythritol <=> 2-C-Methyl-D-erythritol 2,4-cyclodiphosphate + CMP (R05637, EC 4.6.1.12). Catalysed by 2-C-methyl-D-erythritol 2,4-cyclodiphosphate synthase: BXY_29990.
6. 2-C-Methyl-D-erythritol 2,4-cyclodiphosphate <=> 1-Hydroxy-2-methyl-2-butenyl 4-diphosphate. 2-C-Methyl-D-erythritol 2,4-cyclodiphosphate + 2 Reduced ferredoxin <=> 1-Hydroxy-2-methyl-2-butenyl 4-diphosphate + H2O + 2 Oxidized ferredoxin (R08689, EC 1.17.7.1). Catalysed by (E)-4-hydroxy-3-methylbut-2-enyl-diphosphate synthase: BXY_17050. Alternatively: 1-Hydroxy-2-methyl-2-butenyl 4-diphosphate + H2O + Oxidized flavodoxin <=> 2-C-Methyl-D-erythritol 2,4-cyclodiphosphate + Reduced flavodoxin (R10859, EC 1.17.7.3). Catalysed by (E)-4-hydroxy-3-methylbut-2-enyl-diphosphate synthase: BXY_17050.
7. 1-Hydroxy-2-methyl-2-butenyl 4-diphosphate <=> Isopentenyl diphosphate. 1-Hydroxy-2-methyl-2-butenyl 4-diphosphate + 2 Reduced ferredoxin + 2 H+ <=> Isopentenyl diphosphate + 2 Oxidized ferredoxin + H2O (R05884, EC 1.17.7.4). Catalysed by 4-hydroxy-3-methylbut-2-en-1-yl diphosphate reductase: BXY_12420.
8. Isopentenyl diphosphate <=> Dimethylallyl diphosphate. Reaction R01123. No gene is listed for this step.

Shikimate pathway, phosphoenolpyruvate + erythrose-4P => chorismate (module M00022, partly present)
1. Phosphoenolpyruvate + D-Erythrose 4-phosphate <=> 2-Dehydro-3-deoxy-D-arabino-heptonate 7-phosphate. Reaction R01826. No gene is listed for this step.
2. 2-Dehydro-3-deoxy-D-arabino-heptonate 7-phosphate <=> 3-Dehydroquinate. 2-Dehydro-3-deoxy-D-arabino-heptonate 7-phosphate <=> 3-Dehydroquinate + Orthophosphate (R03083, EC 4.2.3.4). Catalysed by 3-dehydroquinate synthase: BXY_30950.
3. 3-Dehydroquinate <=> 3-Dehydroshikimate. 3-Dehydroquinate <=> 3-Dehydroshikimate + H2O (R03084, EC 4.2.1.10). Catalysed by 3-dehydroquinate dehydratase II: BXY_20220.
4. 3-Dehydroshikimate <=> Shikimate. Reaction R02413. No gene is listed for this step.
5. Shikimate <=> Shikimate 3-phosphate. ATP + Shikimate <=> ADP + Shikimate 3-phosphate (R02412, EC 2.7.1.71). Catalysed by shikimate kinase: BXY_27000.
6. Shikimate 3-phosphate <=> 5-O-(1-Carboxyvinyl)-3-phosphoshikimate. Phosphoenolpyruvate + Shikimate 3-phosphate <=> Orthophosphate + 5-O-(1-Carboxyvinyl)-3-phosphoshikimate (R03460, EC 2.5.1.19). Catalysed by 3-phosphoshikimate 1-carboxyvinyltransferase: BXY_10990.
7. 5-O-(1-Carboxyvinyl)-3-phosphoshikimate <=> Chorismate. 5-O-(1-Carboxyvinyl)-3-phosphoshikimate <=> Chorismate + Orthophosphate (R01714, EC 4.2.3.5). Catalysed by chorismate synthase: BXY_12180.

Threonine biosynthesis, aspartate => homoserine => threonine (module M00018, partly present)
1. L-Aspartate <=> 4-Phospho-L-aspartate. Reaction R00480 (BXY_17410, BXY_43490, BXY_09910), as in step 1 of module M00527.
2. 4-Phospho-L-aspartate <=> L-Aspartate 4-semialdehyde. Reaction R02291 (BXY_29550), as in step 2 of module M00527.
3. L-Aspartate 4-semialdehyde <=> L-Homoserine. L-Homoserine + NAD+ <=> L-Aspartate 4-semialdehyde + NADH + H+ (R01773, EC 1.1.1.3). Catalysed by bifunctional aspartokinase / homoserine dehydrogenase 1: BXY_09910. Alternatively: L-Homoserine + NADP+ <=> L-Aspartate 4-semialdehyde + NADPH + H+ (R01775, EC 1.1.1.3). Catalysed by bifunctional aspartokinase / homoserine dehydrogenase 1: BXY_09910.
4. L-Homoserine <=> O-Phospho-L-homoserine. Reaction R01771. No gene is listed for this step.
5. O-Phospho-L-homoserine <=> L-Threonine. O-Phospho-L-homoserine + H2O <=> L-Threonine + Orthophosphate (R01466, EC 4.2.3.1). Catalysed by threonine synthase: BXY_09930.

Glyoxylate cycle (module M00012, partly present)
1. Acetyl-CoA + Oxaloacetate <=> Citrate. Citrate + CoA <=> Acetyl-CoA + H2O + Oxaloacetate (R00351, EC 2.3.3.1, 2.3.3.5). Catalysed by citrate synthase: BXY_12330.
2. Citrate <=> cis-Aconitate. Citrate <=> cis-Aconitate + H2O (R01325, EC 4.2.1.3). Catalysed by aconitate hydratase: BXY_12310.
3. cis-Aconitate <=> Isocitrate. Isocitrate <=> cis-Aconitate + H2O (R01900, EC 4.2.1.3). Catalysed by aconitate hydratase: BXY_12310.
4. Isocitrate <=> Glyoxylate. Reaction R00479. No gene is listed for this step.
5. Acetyl-CoA + Glyoxylate => (S)-Malate. Reaction R00472 or R00473 then R10612. No gene is listed for this step.
6. (S)-Malate <=> Oxaloacetate. (S)-Malate + NAD+ <=> Oxaloacetate + NADH + H+ (R00342, EC 1.1.1.37). Catalysed by malate dehydrogenase: BXY_17090, BXY_30180.

Ornithine-ammonia cycle (module M00978, partly present)
1. Ammonia <=> L-Glutamine. ATP + L-Glutamate + Ammonia <=> ADP + Orthophosphate + L-Glutamine (R00253, EC 6.3.1.2). Catalysed by glutamine synthetase: BXY_06150, BXY_34630.
2. L-Glutamine <=> Carbamoyl phosphate. 2 ATP + L-Glutamine + HCO3- + H2O <=> 2 ADP + Orthophosphate + L-Glutamate + Carbamoyl phosphate (R00575, EC 6.3.5.5). Catalysed by carbamoyl-phosphate synthase large subunit: BXY_01210, BXY_47490; carbamoyl-phosphate synthase small subunit: BXY_01200.
3. Carbamoyl phosphate <=> L-Citrulline. Reaction R01398. No gene is listed for this step.
4. L-Citrulline <=> N-(L-Arginino)succinate. ATP + L-Citrulline + L-Aspartate <=> AMP + Diphosphate + N-(L-Arginino)succinate (R01954, EC 6.3.4.5). Catalysed by argininosuccinate synthase: BXY_48120.
5. N-(L-Arginino)succinate <=> L-Arginine. N-(L-Arginino)succinate <=> Fumarate + L-Arginine (R01086, EC 4.3.2.1). Catalysed by argininosuccinate lyase: BXY_47940.
6. L-Arginine <=> CO2 + Ammonia. Reaction R13308. No gene is listed for this step.

Phenylalanine biosynthesis, chorismate => phenylpyruvate => phenylalanine (module M00024, partly present)
1. Chorismate <=> Prephenate (R01715, EC 5.4.99.5). Catalysed by chorismate mutase: BXY_30450.
2. Prephenate <=> Phenylpyruvate. Prephenate <=> Phenylpyruvate + H2O + CO2 (R01373, EC 4.2.1.51). Catalysed by prephenate dehydratase: BXY_30470.
3. Phenylpyruvate <=> L-Phenylalanine. L-Phenylalanine + 2-Oxoglutarate <=> Phenylpyruvate + L-Glutamate (R00694, EC 2.6.1.1, 2.6.1.9). Catalysed by aspartate aminotransferase: BXY_09790, BXY_44850; histidinol-phosphate aminotransferase: BXY_26700, BXY_42100.

C10-C20 isoprenoid biosynthesis, bacteria (module M00364, partly present)
1. Dimethylallyl diphosphate + Isopentenyl diphosphate <=> Geranyl diphosphate. Dimethylallyl diphosphate + Isopentenyl diphosphate <=> Diphosphate + Geranyl diphosphate (R01658, EC 2.5.1.1). Catalysed by geranylgeranyl diphosphate synthase, type II: BXY_12450.
2. Geranyl diphosphate + Isopentenyl diphosphate <=> trans,trans-Farnesyl diphosphate. Geranyl diphosphate + Isopentenyl diphosphate <=> Diphosphate + trans,trans-Farnesyl diphosphate (R02003, EC 2.5.1.10). Catalysed by geranylgeranyl diphosphate synthase, type II: BXY_12450.
3. trans,trans-Farnesyl diphosphate + Isopentenyl diphosphate <=> Geranylgeranyl diphosphate. trans,trans-Farnesyl diphosphate + Isopentenyl diphosphate <=> Diphosphate + Geranylgeranyl diphosphate (R02061, EC 2.5.1.29). Catalysed by geranylgeranyl diphosphate synthase, type II: BXY_12450.

Further reactions
* L-Glutamate <=> L-Glutamyl-tRNA(Glu). tRNA(Glu) + L-Glutamate + ATP <=> L-Glutamyl-tRNA(Glu) + Diphosphate + AMP (R05578, EC 6.1.1.17). Catalysed by glutamyl-tRNA synthetase: BXY_18730.
* Uroporphyrinogen III <=> Coproporphyrinogen III. Uroporphyrinogen III <=> Coproporphyrinogen III + 4 CO2 (R03197, EC 4.1.1.37). Catalysed by uroporphyrinogen decarboxylase: BXY_15530.
* Coproporphyrinogen III <=> Protoporphyrinogen IX. Coproporphyrinogen III + 2 S-Adenosyl-L-methionine <=> Protoporphyrinogen IX + 2 CO2 + 2 L-Methionine + 2 5'-Deoxyadenosine (R06895, EC 1.3.98.3). Catalysed by oxygen-independent coproporphyrinogen III oxidase: BXY_43630.
* Protoporphyrinogen IX <=> Protoporphyrin. Protoporphyrinogen IX + 3 Quinone <=> Protoporphyrin + 3 Hydroquinone (R09489, EC 1.3.5.3). Catalysed by menaquinone-dependent protoporphyrinogen oxidase: BXY_10310.
* 2-Phosphoglycolate <=> Glycolate. 2-Phosphoglycolate + H2O <=> Glycolate + Orthophosphate (R01334, EC 3.1.3.18). Catalysed by phosphoglycolate phosphatase: BXY_32880, BXY_34280.
* Glyoxylate + L-Glutamate <=> 2-Oxoglutarate + Glycine. Glycine + 2-Oxoglutarate <=> Glyoxylate + L-Glutamate (R00372, EC 2.6.1.-). Catalysed by 2-aminoadipate transaminase: BXY_10070.
* Glycine <=> L-Serine. 5,10-Methylenetetrahydrofolate + Glycine + H2O <=> Tetrahydrofolate + L-Serine (R00945, EC 2.1.2.1). Catalysed by glycine hydroxymethyltransferase: BXY_02890.
* Hydroxypyruvate <=> D-Glycerate. D-Glycerate + NAD+ <=> Hydroxypyruvate + NADH + H+ (R01388, EC 1.1.1.29). Catalysed by glycerate dehydrogenase: BXY_07900.
* Glycine <=> Ammonia. Glycine + Tetrahydrofolate + NAD+ <=> 5,10-Methylenetetrahydrofolate + Ammonia + CO2 + NADH + H+ (R01221, EC 1.4.1.27). Catalysed by dihydrolipoyl dehydrogenase: BXY_15190, BXY_23280; glycine cleavage system T protein (aminomethyltransferase): BXY_36950; glycine cleavage system H protein: BXY_17030.
* 2-Methoxy-6-all-trans-polyprenyl-1,4-benzoquinol <=> 5-Methoxy-2-methyl-3-(all-trans-polyprenyl)benzene-1,4-diol. S-Adenosyl-L-methionine + 2-Methoxy-6-all-trans-polyprenyl-1,4-benzoquinol <=> S-Adenosyl-L-homocysteine + 5-Methoxy-2-methyl-3-(all-trans-polyprenyl)benzene-1,4-diol (R09737, EC 2.1.1.201). Catalysed by demethylmenaquinone methyltransferase / 2-methoxy-6-polyprenyl-1,4-benzoquinol methylase: BXY_33200.
* D-Fructose 6-phosphate <=> D-Mannose 6-phosphate. D-Mannose 6-phosphate <=> D-Fructose 6-phosphate (R00772, EC 5.3.1.8). Catalysed by mannose-6-phosphate isomerase: BXY_15760.
* D-Mannose 6-phosphate <=> D-Mannose 1-phosphate (R01818, EC 5.4.2.8). Catalysed by phosphomannomutase: BXY_30710.
* D-Mannose 1-phosphate <=> GDP-mannose. GTP + D-Mannose 1-phosphate <=> Diphosphate + GDP-mannose (R00885, EC 2.7.7.13). Catalysed by mannose-1-phosphate guanylyltransferase: BXY_01220, BXY_19320.
* Anthraniloyl-CoA <=> 2-Methylquinolin-4-ol. Anthraniloyl-CoA + 2 Malonyl-CoA <=> 2-Methylquinolin-4-ol + 3 CO2 + 3 CoA (R12049, EC 2.3.1.-). Catalysed by acyl carrier protein: BXY_26580.
* Indoleglycerol phosphate <=> Indole. Indoleglycerol phosphate <=> Indole + D-Glyceraldehyde 3-phosphate (R02340, EC 4.2.1.20). Catalysed by tryptophan synthase alpha chain: BXY_00890; tryptophan synthase beta chain: BXY_00950; tryptophan synthase beta chain: BXY_37720.
* L-Methionine <=> S-Adenosyl-L-methionine. Orthophosphate + Diphosphate + S-Adenosyl-L-methionine <=> ATP + L-Methionine + H2O (R00177, EC 2.5.1.6). Catalysed by S-adenosylmethionine synthetase: BXY_23560.
* ADP-glucose <=> Amylose. ADP-glucose + Amylose <=> ADP + Amylose (R02421, EC 2.4.1.21). Catalysed by starch synthase: BXY_34210.
* L-Arogenate <=> L-Phenylalanine. L-Arogenate <=> L-Phenylalanine + H2O + CO2 (R00691, EC 4.2.1.51). Catalysed by prephenate dehydratase: BXY_30470.
